bin46.mdl (vicru93/Community-scale-metabolic-modelling-in-AD): Fructose and mannose metabolism
Organism: an organism or community that the file does not name
9 reactions and 11 genes.
The model file names no subsystems; reactions are grouped by the subsystem or pathway that their identifiers have in BiGG, VMH, KEGG or MetaCyc, so a group may be only a fragment of its pathway.

1. GTP:alpha-D-mannose-1-phosphate guanylyltransferase (rxn00641_c0), EC 2.7.7.13
   GTP + D-Mannose1-phosphate -> PPi + GDP-mannose  (cytosol)
   Genes: bin46.fa_assembly.RAST.CDS.3125 and bin46.fa_assembly.RAST.CDS.3125_mRNA

2. ATP:D-fructose-1-phosphate 6-phosphotransferase (rxn01492_c0), EC 2.7.1.56
   ATP + D-fructose-1-phosphate -> ADP + H+ + D-fructose-1,6-bisphosphate  (cytosol)
   Genes: bin46.fa_assembly.RAST.CDS.138_mRNA and bin46.fa_assembly.RAST.CDS.138

3. D-sorbitol-6-phosphate:NAD 2-oxidoreductase (rxn03886_c0), EC 1.1.1.140
   NAD + Sorbitol 6-phosphate <-> NADH + H+ + D-fructose-6-phosphate  (cytosol)
   Genes: bin46.fa_assembly.RAST.CDS.1224

4. D-Fructose 1-phosphate D-glyceraldehyde-3-phosphate-lyase (rxn01870_c0), EC 4.1.2.13
   D-fructose-1-phosphate <-> Glycerone-phosphate + D-Glyceraldehyde  (cytosol)
   Genes: bin46.fa_assembly.RAST.CDS.3062 and bin46.fa_assembly.RAST.CDS.3062_mRNA

5. GDP:D-mannose-1-phosphate guanylyltransferase (rxn00640_c0), EC 2.7.7.22
   GDP + D-Mannose1-phosphate -> Phosphate + GDP-mannose  (cytosol)
   Genes: bin46.fa_assembly.RAST.CDS.3125 and bin46.fa_assembly.RAST.CDS.3125_mRNA

6. L-Rhamnose ketol-isomerase (rxn01761_c0), EC 5.3.1.14
   L-Rhamnose <-> L-Rhamnulose  (cytosol)
   Genes: bin46.fa_assembly.RAST.CDS.3034 and bin46.fa_assembly.RAST.CDS.325

7. ATP:L-rhamnulose 1-phosphotransferase (rxn02161_c0), EC 2.7.1.5
   ATP + L-Rhamnulose -> ADP + H+ + L-Rhamnulose 1-phosphate  (cytosol)
   Genes: bin46.fa_assembly.RAST.CDS.2601_mRNA and bin46.fa_assembly.RAST.CDS.2601

8. L-Rhamnose ketol-isomerase (rxn15337_c0), EC 5.3.1.14
   beta-L-Rhamnose <-> L-Rhamnulose  (cytosol)
   Genes: bin46.fa_assembly.RAST.CDS.3034 and bin46.fa_assembly.RAST.CDS.325

9. L-Rhamnose ketol-isomerase (rxn15338_c0), EC 5.3.1.14
   alpha-L-Rhamnose <-> L-Rhamnulose  (cytosol)
   Genes: bin46.fa_assembly.RAST.CDS.3034 and bin46.fa_assembly.RAST.CDS.325

Genes: bin46.fa_assembly.RAST.CDS.3125, bin46.fa_assembly.RAST.CDS.3125_mRNA, bin46.fa_assembly.RAST.CDS.138_mRNA, bin46.fa_assembly.RAST.CDS.138, bin46.fa_assembly.RAST.CDS.2601_mRNA, bin46.fa_assembly.RAST.CDS.2601, bin46.fa_assembly.RAST.CDS.1224, bin46.fa_assembly.RAST.CDS.3062, bin46.fa_assembly.RAST.CDS.3062_mRNA, bin46.fa_assembly.RAST.CDS.3034, bin46.fa_assembly.RAST.CDS.325